One subsystem of GCA_002925905.1 (dienerlab/2026_strain_course), a genome-scale metabolic model of an organism or community that the file does not name: 6 reactions and 5 genes.

reaction | equation | compartment | EC | gene rule | PMID
L-quinate:NAD+ 3-oxidoreductase | NAD + Quinate <=> H+ + NADH + 5-Dehydroquinate | cytosol | 1.1.1.282 | PRDB01000001_1_1035 | -
3-Dehydroquinate hydro-lyase | 5-Dehydroquinate => H2O + 3-Dehydroshikimate | cytosol | 4.2.1.10 | PRDB01000001_1_1033 | -
3-Dehydroshikimate hydro-lyase | 3-Dehydroshikimate => H2O + Protocatechuate | cytosol | 4.2.1.118 | PRDB01000002_1_164 | -
Shikimate:NADP+ 3-oxidoreductase | NADP + Shikimate <=> H+ + NADPH + 3-Dehydroshikimate | cytosol | 1.1.1.25 | PRDB01000001_1_1035 or PRDB01000001_1_506 or PRDB01000004_1_319 | -
shikimate:NAD+ 3-oxidoreductase | NAD + Shikimate <=> H+ + NADH + 3-Dehydroshikimate | cytosol | 1.1.1.282 | PRDB01000001_1_1035 | -
L-quinate:NADP+ 3-oxidoreductase | NADP + Quinate <=> H+ + NADPH + 5-Dehydroquinate | cytosol | 1.1.1.282 | PRDB01000001_1_1035 | -

Subsystem: quinate degradation II